LIHC (SysBioChalmers/EnzymeConstrained_humanModels): Chondroitin / heparan sulfate biosynthesis
Organism: Homo sapiens
43 reactions and 46 genes.

1. HMR_7200, EC 2.4.2.26
   [protein]-L-serine + UDP-xylose → H+ + UDP + Xyl-L-Ser-[protein]  (endoplasmic reticulum)
   Genes: XYLT2 or XYLT1 or ENSG00000285395

2. HMR_7202, EC 2.4.1.133
   UDP-galactose + Xyl-L-Ser-[protein] → Gal-Xyl-L-Ser-[protein] + H+ + UDP  (Golgi apparatus)
   Genes: B4GALT7

3. HMR_7203, EC 2.4.1.134
   Gal-Xyl-L-Ser-[protein] + UDP-galactose → Gal2-Xyl-L-Ser-[protein] + H+ + UDP  (Golgi apparatus)
   Genes: B3GALT6

4. HMR_7205, EC 2.4.1.135
   Gal2-Xyl-L-Ser-[protein] + UDP-glucuronate → 3-beta-D-glucuronosyl-3-beta-D-galactosyl-4-beta-D-galactosyl-O-beta-D-xylosylprotein + H+ + UDP  (Golgi apparatus)
   Genes: B3GAT1 or B3GAT2 or B3GAT3

5. HMR_7206, EC 2.4.1.174
   3-beta-D-glucuronosyl-3-beta-D-galactosyl-4-beta-D-galactosyl-O-beta-D-xylosylprotein + UDP-N-acetyl-D-galactosamine → chondroitin sulfate precursor (GalNAc-GlcA-(Gal)2-Xyl-L-Ser (protein)) + H+ + UDP  (Golgi apparatus)
   Genes: CSGALNACT1 or CSGALNACT2

6. HMR_7491, EC 2.8.2.5, 2.8.2.35
   chondroitin sulfate precursor (GalNAc-GlcA-(Gal)2-Xyl-L-Ser (protein)) + 2 PAPS → chondroitin sulfate A (GalNAc4S-GlcA), B (IdoA2S-GalNAc4S), and E (GalNAc4,6diS-GlcA), precursor 1 + 2 PAP  (Golgi apparatus)
   Genes: CHST12 or CHST14 or CHST11 or CHST13

7. HMR_7492, EC 2.8.2.17
   chondroitin sulfate A (GalNAc4S-GlcA), B (IdoA2S-GalNAc4S), and E (GalNAc4,6diS-GlcA), precursor 1 + 2 PAPS → chondroitin sulfate E (GalNAc4,6diS-GlcA), precursor 2 + 2 PAP  (Golgi apparatus)
   Genes: CHST7

8. HMR_7493, EC 2.4.1.175, 2.4.1.226
   chondroitin sulfate E (GalNAc4,6diS-GlcA), precursor 2 + UDP-glucuronate → chondroitin sulfate E (GalNAc4,6diS-GlcA), precursor 3 + H+ + UDP  (Golgi apparatus)
   Genes: CHPF2 or CHPF or CHSY1 or CHSY3

9. HMR_7494, EC 2.4.1.226
   chondroitin sulfate E (GalNAc4,6diS-GlcA), precursor 3 + UDP-N-acetylglucosamine → chondroitin sulfate E (GalNAc4,6diS-GlcA), precursor 4 + H+ + UDP  (Golgi apparatus)
   Genes: CHPF or CHSY1 or CSGALNACT1 or CSGALNACT2 or CHSY3

10. HMR_7551
   chondroitin sulfate E (GalNAc4,6diS-GlcA), precursor 4 + PAPS → chondroitin sulfate E (GalNAc4,6diS-GlcA), precursor 5a + PAP  (Golgi apparatus)
   Genes: CHST12 or CHST14 or CHST11 or CHST13

11. HMR_7553, EC 2.8.2.17
   chondroitin sulfate E (GalNAc4,6diS-GlcA), precursor 5a + PAPS → chondroitin sulfate E (GalNAc4,6diS-GlcA) proteoglycan + PAP  (Golgi apparatus)
   Genes: CHST7

12. HMR_7552, EC 2.8.2.17, 2.8.2.33
   chondroitin sulfate E (GalNAc4,6diS-GlcA), precursor 4 + PAPS → chondroitin sulfate E (GalNAc4,6diS-GlcA), precursor 5b + PAP  (Golgi apparatus)
   Genes: CHST3 or CHST7 or CHST15

13. HMR_7495, EC 2.4.1.175, 2.4.1.226
   chondroitin sulfate A (GalNAc4S-GlcA), B (IdoA2S-GalNAc4S), and E (GalNAc4,6diS-GlcA), precursor 1 + UDP-glucuronate → chondroitin sulfate A (GalNAc4S-GlcA) and B (IdoA2S-GalNAc4S), precursor 2 + H+ + UDP  (Golgi apparatus)
   Genes: CHPF2 or CHPF or CHSY1 or CHSY3

14. HMR_7496, EC 2.4.1.226
   chondroitin sulfate A (GalNAc4S-GlcA) and B (IdoA2S-GalNAc4S), precursor 2 + UDP-N-acetylglucosamine → chondroitin sulfate A (GalNAc4S-GlcA) and B (IdoA2S-GalNAc4S), precursor 3 + H+ + UDP  (Golgi apparatus)
   Genes: CHPF or CHSY1 or CSGALNACT1 or CSGALNACT2 or CHSY3

15. HMR_7497
   chondroitin sulfate A (GalNAc4S-GlcA) and B (IdoA2S-GalNAc4S), precursor 3 → chondroitin sulfate B (IdoA2S-GalNAc4S), precursor 4  (Golgi apparatus)

16. HMR_7509, EC 2.8.2.5, 2.8.2.35
   chondroitin sulfate B (IdoA2S-GalNAc4S), precursor 4 + PAPS → chondroitin sulfate B (IdoA2S-GalNAc4s), precursor 5 + PAP  (Golgi apparatus)
   Genes: CHST12 or CHST14 or CHST11 or CHST13

17. HMR_7510, EC 5.1.3.19, 2.8.2.-
   chondroitin sulfate B (IdoA2S-GalNAc4s), precursor 5 + PAPS → chondroitin sulfate B - dermatan sulfate (IdoA2S-GalNAc4S) proteoglycan + PAP  (Golgi apparatus)
   Genes: DSE or UST

18. HMR_7498
   chondroitin sulfate A (GalNAc4S-GlcA) and B (IdoA2S-GalNAc4S), precursor 3 + PAPS → chondroitin sulfate A (GalNAc4S-GlcA) proteoglycan + PAP  (Golgi apparatus)
   Genes: CHST12 or CHST14 or CHST11 or CHST13

19. HMR_7519, EC 2.8.2.17, 2.8.2.33
   chondroitin sulfate precursor (GalNAc-GlcA-(Gal)2-Xyl-L-Ser (protein)) + 2 PAPS → chondroitin sulfate C (GalNAc6S-GlcA) and D (GlcNAc6S-GlcA2S), precursor 1 + 2 PAP  (Golgi apparatus)
   Genes: CHST3 or CHST7 or CHST15

20. HMR_7520, EC 2.4.1.175, 2.4.1.226
   chondroitin sulfate C (GalNAc6S-GlcA) and D (GlcNAc6S-GlcA2S), precursor 1 + UDP-glucuronate → chondroitin sulfate C (GalNAc6S-GlcA), precursor 2 + H+ + UDP  (Golgi apparatus)
   Genes: CHPF2 or CHPF or CHSY1 or CHSY3

21. HMR_7521, EC 2.4.1.226
   chondroitin sulfate C (GalNAc6S-GlcA), precursor 2 + UDP-N-acetylglucosamine → chondroitin sulfate C (GalNAc6S-GlcA), precursor 3 + H+ + UDP  (Golgi apparatus)
   Genes: CHPF or CHSY1 or CSGALNACT1 or CSGALNACT2 or CHSY3

22. HMR_7522, EC 2.8.2.17, 2.8.2.33
   chondroitin sulfate C (GalNAc6S-GlcA), precursor 3 + PAPS → chondroitin sulfate C (GalNAc6S-GlcA) proteoglycan + PAP  (Golgi apparatus)
   Genes: CHST3 or CHST7 or CHST15

23. HMR_7534, EC 2.8.2.-
   chondroitin sulfate C (GalNAc6S-GlcA) and D (GlcNAc6S-GlcA2S), precursor 1 + PAPS → chondroitin sulfate D (GlcNAc6S-GlcA2S) precursor 2 + PAP  (Golgi apparatus)
   Genes: UST

24. HMR_7535, EC 2.4.1.175, 2.4.1.226
   chondroitin sulfate D (GlcNAc6S-GlcA2S) precursor 2 + UDP-glucuronate → chondroitin sulfate D (GlcNAc6S-GlcA2S), precursor 3 + H+ + UDP  (Golgi apparatus)
   Genes: CHPF2 or CHPF or CHSY1 or CHSY3

25. HMR_7536, EC 2.4.1.226
   chondroitin sulfate D (GlcNAc6S-GlcA2S), precursor 3 + UDP-N-acetylglucosamine → chondroitin sulfate D (GlcNAc6S-GlcA2S), precursor 4 + H+ + UDP  (Golgi apparatus)
   Genes: CHPF or CHSY1 or CSGALNACT1 or CSGALNACT2 or CHSY3

26. HMR_7537, EC 2.8.2.17, 2.8.2.33
   chondroitin sulfate D (GlcNAc6S-GlcA2S), precursor 4 + PAPS → chondroitin sulfate D (GlcNAc6S-GlcA2S), precursor 5 + PAP  (Golgi apparatus)
   Genes: CHST3 or CHST7 or CHST15

27. HMR_7207, EC 2.4.1.223
   3-beta-D-glucuronosyl-3-beta-D-galactosyl-4-beta-D-galactosyl-O-beta-D-xylosylprotein + UDP-N-acetylglucosamine → H+ + heparan sulfate, precursor 1 + UDP  (Golgi apparatus)
   Genes: EXTL3 or EXTL2

28. HMR_7208, EC 2.4.1.224, 2.4.1.225
   heparan sulfate, precursor 1 + UDP-glucuronate → H+ + heparan sulfate, precursor 2 + UDP  (Golgi apparatus)
   Genes: EXT2 and EXT1

29. HMR_7209, EC 2.4.1.223, 2.4.1.224, 2.4.1.225
   heparan sulfate, precursor 2 + UDP-N-acetylglucosamine → H+ + heparan sulfate, precursor 3 + UDP  (Golgi apparatus)
   Genes: (EXT2 and EXT1) or EXTL3 or EXTL1

30. HMR_7210, EC 2.4.1.224, 2.4.1.225
   heparan sulfate, precursor 3 + UDP-glucuronate → H+ + heparan sulfate, precursor 4 + UDP  (Golgi apparatus)
   Genes: EXT2 and EXT1

31. HMR_7211, EC 2.4.1.223, 2.4.1.224, 2.4.1.225
   heparan sulfate, precursor 4 + UDP-N-acetylglucosamine → H+ + heparan sulfate, precursor 5 + UDP  (Golgi apparatus)
   Genes: (EXT2 and EXT1) or EXTL3 or EXTL1

32. HMR_7212, EC 2.4.1.224, 2.4.1.225
   heparan sulfate, precursor 5 + UDP-glucuronate → H+ + heparan sulfate, precursor 6 + UDP  (Golgi apparatus)
   Genes: EXT2 and EXT1

33. HMR_7213, EC 2.4.1.223, 2.4.1.224, 2.4.1.225
   heparan sulfate, precursor 6 + UDP-N-acetylglucosamine → H+ + heparan sulfate, precursor 7 + UDP  (Golgi apparatus)
   Genes: (EXT2 and EXT1) or EXTL3 or EXTL1

34. HMR_7214, EC 2.4.1.224, 2.4.1.225
   heparan sulfate, precursor 7 + UDP-glucuronate → H+ + heparan sulfate, precursor 8 + UDP  (Golgi apparatus)
   Genes: EXT2 and EXT1

35. HMR_7215, EC 2.4.1.223, 2.4.1.224, 2.4.1.225
   heparan sulfate, precursor 8 + UDP-N-acetylglucosamine → H+ + heparan sulfate, precursor 9 + UDP  (Golgi apparatus)
   Genes: (EXT2 and EXT1) or EXTL3 or EXTL1

36. HMR_7216, EC 2.8.2.8
   4 H2O + heparan sulfate, precursor 9 + 4 PAPS → 4 acetate + heparan sulfate, precursor 10 + 4 PAP  (Golgi apparatus)
   Genes: NDST1 or NDST4 or NDST3 or NDST2 or ENSG00000272916

37. HMR_7217, EC 5.1.3.17
   heparan sulfate, precursor 10 → heparan sulfate, precursor 11  (Golgi apparatus)
   Genes: GLCE

38. HMR_7218, EC 2.8.2.-
   heparan sulfate, precursor 11 + 2 PAPS → heparan sulfate, precursor 12 + 2 PAP  (Golgi apparatus)
   Genes: HS2ST1

39. HMR_7219, EC 2.8.2.-
   heparan sulfate, precursor 12 + 3 PAPS → heparan sulfate, precursor 13 + 3 PAP  (Golgi apparatus)
   Genes: HS6ST1 or HS6ST2 or HS6ST3

40. HMR_7220, EC 2.8.2.23
   heparan sulfate, precursor 13 + PAPS → heparan sulfate, precursor 14 + PAP  (Golgi apparatus)
   Genes: HS3ST1 or HS3ST4 or HS3ST5

41. HMR_7221, EC 2.8.2.23, 2.8.2.29
   heparan sulfate, precursor 14 + PAPS → heparan sulfate, precursor 15 + PAP  (Golgi apparatus)
   Genes: HS3ST2 or HS3ST4 or HS3ST5

42. HMR_7222, EC 2.8.2.23, 2.8.2.30
   heparan sulfate, precursor 15 + PAPS → heparan sulfate proteoglycan + PAP  (Golgi apparatus)
   Genes: HS3ST1 or HS3ST3B1 or HS3ST3A1 or HS3ST6 or HS3ST4 or HS3ST5 or ENSG00000276333

43. heparanSulfateSynthesis
   heparan sulfate proteoglycan → 3-beta-D-glucuronosyl-3-beta-D-galactosyl-4-beta-D-galactosyl-O-beta-D-xylosylprotein + heparan sulfate  (Golgi apparatus)

Genes: XYLT2, XYLT1, ENSG00000285395, B4GALT7, B3GALT6, B3GAT1, B3GAT2, B3GAT3, CSGALNACT1, CSGALNACT2, EXTL3, EXTL2, EXT2, EXT1, EXTL1, NDST1, NDST4, NDST3, NDST2, ENSG00000272916, GLCE, HS2ST1, HS6ST1, HS6ST2, HS6ST3, HS3ST1, HS3ST4, HS3ST5, HS3ST2, HS3ST3B1, HS3ST3A1, HS3ST6, ENSG00000276333, CHST12, CHST14, CHST11, CHST13, CHST7, CHPF2, CHPF, CHSY1, CHSY3, DSE, UST, CHST3, CHST15